One subsystem of SYNPD (opencobra/COBRA.papers), a genome-scale metabolic model of Homo sapiens: 650 reactions and 217 genes (part 3 of 5).

260. Amino Acid-Polyamine-Organocation (Apc) Tcdb:2.A.3.8.1
   Glycine [extracellular space] + L-Isoleucine [cytosol] <-> Glycine [cytosol] + L-Isoleucine [extracellular space]
   Genes: SLC7A5
   Evidence: PMID 14770309, 14770310

261. Amino Acid-Polyamine-Organocation (Apc) Tcdb:2.A.3.8.1
   Glycine [extracellular space] + L-Methionine [cytosol] <-> Glycine [cytosol] + L-Methionine [extracellular space]
   Genes: SLC7A5
   Evidence: PMID 14770309, 14770310

262. Amino Acid-Polyamine-Organocation (Apc) Tcdb:2.A.3.8.1
   Glycine [extracellular space] + L-Tryptophan [cytosol] <-> Glycine [cytosol] + L-Tryptophan [extracellular space]
   Genes: SLC7A5
   Evidence: PMID 14770309, 14770310

263. Amino Acid-Polyamine-Organocation (Apc) Tcdb:2.A.3.8.1
   Glycine [extracellular space] + L-Phenylalanine [cytosol] <-> Glycine [cytosol] + L-Phenylalanine [extracellular space]
   Genes: SLC7A5
   Evidence: PMID 14770309, 14770310

264. Amino Acid-Polyamine-Organocation (Apc) Tcdb:2.A.3.8.1
   Glycine [extracellular space] + L-Tyrosine [cytosol] <-> Glycine [cytosol] + L-Tyrosine [extracellular space]
   Genes: SLC7A5
   Evidence: PMID 14770309, 14770310

265. Amino Acid-Polyamine-Organocation (Apc) Tcdb:2.A.3.8.1
   Glycine [extracellular space] + L-Leucine [cytosol] <-> Glycine [cytosol] + L-Leucine [extracellular space]
   Genes: SLC7A5
   Evidence: PMID 14770309, 14770310

266. Amino Acid-Polyamine-Organocation (Apc) Tcdb:2.A.3.8.1
   Glycine [extracellular space] + L-Proline [cytosol] <-> Glycine [cytosol] + L-Proline [extracellular space]
   Genes: SLC7A5
   Evidence: PMID 14770309, 14770310

267. Amino Acid-Polyamine-Organocation (Apc) Tcdb:2.A.3.8.1
   Glycine [extracellular space] + L-Valine [cytosol] <-> Glycine [cytosol] + L-Valine [extracellular space]
   Genes: SLC7A5
   Evidence: PMID 14770309, 14770310

268. Amino Acid-Polyamine-Organocation (Apc) Tcdb:2.A.3.8.1
   Glycine [extracellular space] + L-Homoserine [cytosol] <-> Glycine [cytosol] + L-Homoserine [extracellular space]
   Genes: SLC7A5
   Evidence: PMID 14770309, 14770310

269. Hydrolysis of Glycylycine for Uptake
   Water + Glycyl-Glycine <-> 2 Glycine  (cytosol)
   Genes: CNDP1 or CNDP2
   Evidence: PMID 6993048, 4919261, 20178671, 12473676
   Note: Dipeptides and tripeptides enter the brush border of the intestinal mucosal cells, where they are hydrolyzed to free amino acids, which are then transported into hepatic portal vein. Peptides entering by transcellular or paracellular mechanisms elicit allergic reactions to food (Robert K. Murray, David A. Bender, Kathleen M. Botham, Peter J. kennelly, Victor W. Rodwell, P. Anthony Weil (2009) 28th edition, Harpers illustrated biochemistry,Mc Graw Hill, page 462). formation and hydrolysis of diglycine is a reversible process (David L. Nelson, Michael M. Cox, Lehniniger principles of biochemistr

270. Hydrolysis of Glycylproline
   Water + L-Prolinylglycine <-> Glycine + L-Proline  (cytosol)
   Genes: PEPD
   Evidence: PMID 15552267

271. Hydrolysis of Glycylleucine, EC 3.4.11.2
   Water + Glycylleucine <-> Glycine + L-Leucine  (cytosol)
   Genes: DPEP1 or CNDP2
   Evidence: PMID 4074331, 964683
   Note: BRENDA also lists beta-Ala-His dipeptidase (E.C. 3.4.13.20) as another enzyme catalyzing this reaction, but no literature evidence found.

272. Hydrolysis of Prolylglycine, EC 3.4.13.18
   Water + Glycylproline <-> Glycine + L-Proline  (cytosol)
   Genes: PEPD
   Evidence: PMID 14580160, 2317925, 18340504
   Note: prolidase 1 and 2 both have same E.C. Numbers, prolidase 1 has a substrate preference for glycylproline where as prolidase 2 catalyzes very slowly this reaction (PMID: 14580160).

273. Glycine Reversible Transport via Proton Symport
   Proton [extracellular space] + Glycine [extracellular space] <-> Proton [cytosol] + Glycine [cytosol]
   Genes: SLC36A2 or SLC36A1
   Evidence: PMID 11390972, 11959859

274. Amino Acid-Polyamine-Organocation (Apc) Tcdb:2.A.3.8.1
   L-Serine [extracellular space] + L-Proline [cytosol] <-> L-Serine [cytosol] + L-Proline [extracellular space]
   Genes: SLC7A5
   Evidence: PMID 14770309, 14770310

275. Na+/Proline-L Symporter
   Sodium [extracellular space] + L-Proline [extracellular space] -> Sodium [cytosol] + L-Proline [cytosol]
   Genes: SLC38A4 or SLC38A1 or SLC38A2 or (SLC6A19 and CLTRN) or (SLC6A19 and ACE2)
   Evidence: PMID 10747860, 10891391, 10930503, 11325958, 11342143, 11414754

276. Amino Acid-Polyamine-Organocation (Apc) Tcdb:2.A.3.8.1
   L-Methionine [extracellular space] + L-Proline [cytosol] <-> L-Methionine [cytosol] + L-Proline [extracellular space]
   Genes: SLC7A5
   Evidence: PMID 14770309, 14770310

277. L-Methionine Transport via Diffusion (Extracellular to Cytosol)
   L-Methionine [extracellular space] <-> L-Methionine [cytosol]
   Genes: SLC43A1 or SLC43A2
   Evidence: PMID 12930836, 14624363, 15659399

278. Amino Acid-Polyamine-Organocation (Apc) Tcdb:2.A.3.8.1
   L-Serine [extracellular space] + L-Methionine [cytosol] <-> L-Serine [cytosol] + L-Methionine [extracellular space]
   Genes: SLC7A5
   Evidence: PMID 14770309, 14770310

279. L-Methionine Transport in via Sodium Symport
   Sodium [extracellular space] + L-Methionine [extracellular space] -> Sodium [cytosol] + L-Methionine [cytosol]
   Genes: SLC38A1 or SLC6A14 or SLC38A2 or SLC22A5 or (SLC6A19 and CLTRN) or (SLC6A19 and ACE2)
   Evidence: PMID 10747860, 10891391, 10930503, 11325958

280. Amino Acid-Polyamine-Organocation (Apc) Tcdb:2.A.3.8.1
   L-Tryptophan [cytosol] + L-Methionine [extracellular space] <-> L-Methionine [cytosol] + L-Tryptophan [extracellular space]
   Genes: SLC7A5
   Evidence: PMID 14770309, 14770310

281. Amino Acid-Polyamine-Organocation (Apc) Tcdb:2.A.3.8.1
   L-Methionine [extracellular space] + L-Phenylalanine [cytosol] <-> L-Methionine [cytosol] + L-Phenylalanine [extracellular space]
   Genes: SLC7A5
   Evidence: PMID 14770309, 14770310

282. Amino Acid-Polyamine-Organocation (Apc) Tcdb:2.A.3.8.1
   L-Tyrosine [cytosol] + L-Methionine [extracellular space] <-> L-Methionine [cytosol] + L-Tyrosine [extracellular space]
   Genes: SLC7A5
   Evidence: PMID 14770309, 14770310

283. Amino Acid-Polyamine-Organocation (Apc) Tcdb:2.A.3.8.1
   L-Methionine [extracellular space] + L-Valine [cytosol] <-> L-Methionine [cytosol] + L-Valine [extracellular space]
   Genes: SLC7A5
   Evidence: PMID 14770309, 14770310

284. Amino Acid-Polyamine-Organocation (Apc) Tcdb:2.A.3.8.1
   L-Threonine [cytosol] + L-Methionine [extracellular space] <-> L-Threonine [extracellular space] + L-Methionine [cytosol]
   Genes: SLC7A5
   Evidence: PMID 14770309, 14770310

285. Amino Acid-Polyamine-Organocation (Apc) Tcdb:2.A.3.8.1
   L-Homoserine [cytosol] + L-Methionine [extracellular space] <-> L-Methionine [cytosol] + L-Homoserine [extracellular space]
   Genes: SLC7A5
   Evidence: PMID 14770309, 14770310

286. L-Homoserine via Sodium Symport
   Sodium [extracellular space] + L-Homoserine [extracellular space] -> Sodium [cytosol] + L-Homoserine [cytosol]
   Genes: SLC7A1 or SLC7A3 or SLC7A2
   Evidence: PMID 11591158, 11891586, 12049641, 1348489, 14770310, 7534987, 8954799

287. Amino Acid-Polyamine-Organocation (Apc) Tcdb:2.A.3.8.1
   L-Serine [extracellular space] + L-Homoserine [cytosol] <-> L-Serine [cytosol] + L-Homoserine [extracellular space]
   Genes: SLC7A5
   Evidence: PMID 14770309, 14770310

288. Amino Acid-Polyamine-Organocation (Apc) Tcdb:2.A.3.8.1
   L-Homoserine [cytosol] + L-Tryptophan [extracellular space] <-> L-Homoserine [extracellular space] + L-Tryptophan [cytosol]
   Genes: SLC7A5
   Evidence: PMID 14770309, 14770310

289. Amino Acid-Polyamine-Organocation (Apc) Tcdb:2.A.3.8.1
   L-Homoserine [cytosol] + L-Phenylalanine [extracellular space] <-> L-Homoserine [extracellular space] + L-Phenylalanine [cytosol]
   Genes: SLC7A5
   Evidence: PMID 14770309, 14770310

290. Amino Acid-Polyamine-Organocation (Apc) Tcdb:2.A.3.8.1
   L-Homoserine [cytosol] + L-Tyrosine [extracellular space] <-> L-Homoserine [extracellular space] + L-Tyrosine [cytosol]
   Genes: SLC7A5
   Evidence: PMID 14770309, 14770310

291. Amino Acid-Polyamine-Organocation (Apc) Tcdb:2.A.3.8.1
   L-Cysteine [extracellular space] + L-Homoserine [cytosol] <-> L-Cysteine [cytosol] + L-Homoserine [extracellular space]
   Genes: SLC7A5
   Evidence: PMID 14770309, 14770310

292. Amino Acid-Polyamine-Organocation (Apc) Tcdb:2.A.3.8.1
   L-Cysteine [extracellular space] + L-Valine [cytosol] <-> L-Cysteine [cytosol] + L-Valine [extracellular space]
   Genes: SLC7A5
   Evidence: PMID 14770309, 14770310

293. Amino Acid-Polyamine-Organocation (Apc) Tcdb:2.A.3.8.1
   L-Cysteine [extracellular space] + L-Threonine [cytosol] <-> L-Cysteine [cytosol] + L-Threonine [extracellular space]
   Genes: SLC7A5
   Evidence: PMID 14770309, 14770310

294. Amino Acid-Polyamine-Organocation (Apc) Tcdb:2.A.3.8.1
   L-Cysteine [extracellular space] + L-Isoleucine [cytosol] <-> L-Cysteine [cytosol] + L-Isoleucine [extracellular space]
   Genes: SLC7A5
   Evidence: PMID 14770309, 14770310

295. Amino Acid-Polyamine-Organocation (Apc) Tcdb:2.A.3.8.15
   L-Cysteine [cytosol] + L-Lysine [extracellular space] -> L-Cysteine [extracellular space] + L-Lysine [cytosol]
   Genes: SLC7A9
   Evidence: PMID 14770309, 14770310

296. Y+Lat2 Utilized Transport
   Sodium [extracellular space] + L-Cysteine [extracellular space] + L-Valine [cytosol] -> Sodium [cytosol] + L-Cysteine [cytosol] + L-Valine [extracellular space]
   Genes: SLC7A6
   Evidence: PMID 14770309, 14770310

297. Amino Acid-Polyamine-Organocation (Apc) Tcdb:2.A.3.8.15
   L-Cysteine [cytosol] + L-Citrulline [extracellular space] -> L-Cysteine [extracellular space] + L-Citrulline [cytosol]
   Genes: SLC7A9
   Evidence: PMID 14770309, 14770310

298. L-Valine Transport via Diffusion (Extracellular to Cytosol)
   L-Valine [extracellular space] <-> L-Valine [cytosol]
   Genes: SLC43A1 or SLC43A2
   Evidence: PMID 12930836, 14624363, 15659399

299. Amino Acid-Polyamine-Organocation (Apc) Tcdb:2.A.3.8.1
   L-Serine [extracellular space] + L-Valine [cytosol] <-> L-Serine [cytosol] + L-Valine [extracellular space]
   Genes: SLC7A5
   Evidence: PMID 14770309, 14770310

300. Amino Acid-Polyamine-Organocation (Apc) Tcdb:2.A.3.8.1
   L-Serine [extracellular space] + L-Tryptophan [cytosol] <-> L-Serine [cytosol] + L-Tryptophan [extracellular space]
   Genes: SLC7A5
   Evidence: PMID 14770309, 14770310

301. Amino Acid-Polyamine-Organocation (Apc) Tcdb:2.A.3.8.1
   L-Serine [extracellular space] + L-Phenylalanine [cytosol] <-> L-Serine [cytosol] + L-Phenylalanine [extracellular space]
   Genes: SLC7A5
   Evidence: PMID 14770309, 14770310

302. Transport of L-Phenylalanine  via Sodium Symport
   Sodium [extracellular space] + L-Phenylalanine [extracellular space] -> Sodium [cytosol] + L-Phenylalanine [cytosol]
   Genes: (SLC38A2) or (SLC7A3) or (SLC6A14) or (SLC7A2) or (SLC38A1) or (SLC7A1) or (SLC38A4) or ((SLC6A19) and (CLTRN or ACE2))
   Evidence: PMID 10747860, 10891391, 10930503, 11325958, 11342143, 11414754, 11591158, 11891586, 12049641, 1348489, 14770310, 7534987, 8954799

303. Transport of L-Phenylalanine  via Diffusion
   L-Phenylalanine [extracellular space] <-> L-Phenylalanine [cytosol]
   Genes: SLC16A10 or SLC43A2 or SLC43A1
   Evidence: PMID 11827462, 14624363, 15659399

304. Amino Acid-Polyamine-Organocation (Apc) Tcdb:2.A.3.8.1
   L-Phenylalanine [cytosol] + L-Tryptophan [extracellular space] <-> L-Tryptophan [cytosol] + L-Phenylalanine [extracellular space]
   Genes: SLC7A5
   Evidence: PMID 14770309, 14770310

305. Amino Acid-Polyamine-Organocation (Apc) Tcdb:2.A.3.8.1
   L-Leucine [cytosol] + L-Phenylalanine [extracellular space] <-> L-Leucine [extracellular space] + L-Phenylalanine [cytosol]
   Genes: SLC7A5
   Evidence: PMID 14770309, 14770310

306. Transport of L-Leucine via Sodium Symport
   Sodium [extracellular space] + L-Leucine [extracellular space] -> Sodium [cytosol] + L-Leucine [cytosol]
   Genes: SLC38A1 or SLC7A3 or SLC3A2 or SLC7A2 or SLC7A1 or SLC6A14 or SLC38A4 or (SLC6A19 and CLTRN) or (SLC6A19 and ACE2)
   Evidence: PMID 10391915, 10891391, 11325958, 11342143, 11414754, 11591158, 11891586, 12049641, 1348489, 1376926, 14770310, 7534987, 8954799

307. Transport of L-Leucine  via Diffusion
   L-Leucine [extracellular space] <-> L-Leucine [cytosol]
   Genes: SLC43A1 or SLC43A2
   Evidence: PMID 12930836, 14624363, 15659399

308. Amino Acid-Polyamine-Organocation (Apc) Tcdb:2.A.3.8.1
   L-Serine [extracellular space] + L-Leucine [cytosol] <-> L-Serine [cytosol] + L-Leucine [extracellular space]
   Genes: SLC7A5
   Evidence: PMID 14770309, 14770310

309. Amino Acid-Polyamine-Organocation (Apc) Tcdb:2.A.3.8.1
   L-Leucine [cytosol] + L-Tryptophan [extracellular space] <-> L-Leucine [extracellular space] + L-Tryptophan [cytosol]
   Genes: SLC7A5
   Evidence: PMID 14770309, 14770310

310. Amino Acid-Polyamine-Organocation (Apc) Tcdb:2.A.3.8.1
   L-Leucine [cytosol] + L-Tyrosine [extracellular space] <-> L-Tyrosine [cytosol] + L-Leucine [extracellular space]
   Genes: SLC7A5
   Evidence: PMID 14770309, 14770310

311. Amino Acid-Polyamine-Organocation (Apc) Tcdb:2.A.3.8.1
   L-Leucine [extracellular space] + L-Proline [cytosol] <-> L-Leucine [cytosol] + L-Proline [extracellular space]
   Genes: SLC7A5
   Evidence: PMID 14770309, 14770310

312. Amino Acid-Polyamine-Organocation (Apc) Tcdb:2.A.3.8.1
   L-Leucine [extracellular space] + L-Valine [cytosol] <-> L-Leucine [cytosol] + L-Valine [extracellular space]
   Genes: SLC7A5
   Evidence: PMID 14770309, 14770310

313. Amino Acid-Polyamine-Organocation (Apc) Tcdb:2.A.3.8.1
   L-Threonine [cytosol] + L-Leucine [extracellular space] <-> L-Threonine [extracellular space] + L-Leucine [cytosol]
   Genes: SLC7A5
   Evidence: PMID 14770309, 14770310

314. Amino Acid-Polyamine-Organocation (Apc) Tcdb:2.A.3.8.1
   L-Homoserine [cytosol] + L-Leucine [extracellular space] <-> L-Homoserine [extracellular space] + L-Leucine [cytosol]
   Genes: SLC7A5
   Evidence: PMID 14770309, 14770310

315. Amino Acid-Polyamine-Organocation (Apc) Tcdb:2.A.3.8.1
   L-Homoserine [cytosol] + L-Proline [extracellular space] <-> L-Homoserine [extracellular space] + L-Proline [cytosol]
   Genes: SLC7A5
   Evidence: PMID 14770309, 14770310

316. Amino Acid-Polyamine-Organocation (Apc) Tcdb:2.A.3.8.1
   L-Homoserine [cytosol] + L-Valine [extracellular space] <-> L-Homoserine [extracellular space] + L-Valine [cytosol]
   Genes: SLC7A5
   Evidence: PMID 14770309, 14770310

317. Amino Acid-Polyamine-Organocation (Apc) Tcdb:2.A.3.8.1
   L-Threonine [extracellular space] + L-Homoserine [cytosol] <-> L-Threonine [cytosol] + L-Homoserine [extracellular space]
   Genes: SLC7A5
   Evidence: PMID 14770309, 14770310

318. Amino Acid-Polyamine-Organocation (Apc) Tcdb:2.A.3.8.1
   L-Homoserine [extracellular space] + L-Isoleucine [cytosol] <-> L-Homoserine [cytosol] + L-Isoleucine [extracellular space]
   Genes: SLC7A5
   Evidence: PMID 14770309, 14770310

319. Y+Lat2 Utilized Transport
   Sodium [extracellular space] + L-Homoserine [cytosol] + L-Phenylalanine [extracellular space] -> Sodium [cytosol] + L-Homoserine [extracellular space] + L-Phenylalanine [cytosol]
   Genes: SLC7A6
   Evidence: PMID 14770309, 14770310

320. Major Facilitator (Mfs) Tcdb:2.A.1.44.1
   L-Homoserine [extracellular space] <-> L-Homoserine [cytosol]
   Genes: SLC43A1
   Evidence: PMID 10049700, 10574970, 11389679, 11557028, 11564694, 12824232, 12930836, 14574404, 16288981, 911815

321. Y+Lat2 Utilized Transport
   Sodium [extracellular space] + L-Homoserine [cytosol] + L-Proline [extracellular space] -> Sodium [cytosol] + L-Homoserine [extracellular space] + L-Proline [cytosol]
   Genes: SLC7A6
   Evidence: PMID 14770309, 14770310

322. Amino Acid-Polyamine-Organocation (Apc) Tcdb:2.A.3.8.1
   L-Proline [cytosol] + L-Tryptophan [extracellular space] <-> L-Tryptophan [cytosol] + L-Proline [extracellular space]
   Genes: SLC7A5
   Evidence: PMID 14770309, 14770310

323. Amino Acid-Polyamine-Organocation (Apc) Tcdb:2.A.3.8.1
   L-Phenylalanine [extracellular space] + L-Proline [cytosol] <-> L-Phenylalanine [cytosol] + L-Proline [extracellular space]
   Genes: SLC7A5
   Evidence: PMID 14770309, 14770310

324. Amino Acid-Polyamine-Organocation (Apc) Tcdb:2.A.3.8.1
   L-Phenylalanine [extracellular space] + L-Valine [cytosol] <-> L-Phenylalanine [cytosol] + L-Valine [extracellular space]
   Genes: SLC7A5
   Evidence: PMID 14770309, 14770310

325. Amino Acid-Polyamine-Organocation (Apc) Tcdb:2.A.3.8.1
   L-Threonine [cytosol] + L-Phenylalanine [extracellular space] <-> L-Threonine [extracellular space] + L-Phenylalanine [cytosol]
   Genes: SLC7A5
   Evidence: PMID 14770309, 14770310

326. Amino Acid-Polyamine-Organocation (Apc) Tcdb:2.A.3.8.1
   L-Isoleucine [cytosol] + L-Phenylalanine [extracellular space] <-> L-Isoleucine [extracellular space] + L-Phenylalanine [cytosol]
   Genes: SLC7A5
   Evidence: PMID 14770309, 14770310

327. Amino Acid-Polyamine-Organocation (Apc) Tcdb:2.A.3.8.1
   L-Serine [extracellular space] + L-Isoleucine [cytosol] <-> L-Serine [cytosol] + L-Isoleucine [extracellular space]
   Genes: SLC7A5
   Evidence: PMID 14770309, 14770310

328. Amino Acid-Polyamine-Organocation (Apc) Tcdb:2.A.3.8.1
   L-Isoleucine [cytosol] + L-Methionine [extracellular space] <-> L-Methionine [cytosol] + L-Isoleucine [extracellular space]
   Genes: SLC7A5
   Evidence: PMID 14770309, 14770310

329. Amino Acid-Polyamine-Organocation (Apc) Tcdb:2.A.3.8.1
   L-Isoleucine [cytosol] + L-Tryptophan [extracellular space] <-> L-Isoleucine [extracellular space] + L-Tryptophan [cytosol]
   Genes: SLC7A5
   Evidence: PMID 14770309, 14770310

330. Amino Acid-Polyamine-Organocation (Apc) Tcdb:2.A.3.8.1
   L-Isoleucine [cytosol] + L-Tyrosine [extracellular space] <-> L-Tyrosine [cytosol] + L-Isoleucine [extracellular space]
   Genes: SLC7A5
   Evidence: PMID 14770309, 14770310

331. Amino Acid-Polyamine-Organocation (Apc) Tcdb:2.A.3.8.1
   L-Isoleucine [cytosol] + L-Leucine [extracellular space] <-> L-Isoleucine [extracellular space] + L-Leucine [cytosol]
   Genes: SLC7A5
   Evidence: PMID 14770309, 14770310

332. Amino Acid-Polyamine-Organocation (Apc) Tcdb:2.A.3.8.1
   L-Isoleucine [cytosol] + L-Proline [extracellular space] <-> L-Isoleucine [extracellular space] + L-Proline [cytosol]
   Genes: SLC7A5
   Evidence: PMID 14770309, 14770310

333. Amino Acid-Polyamine-Organocation (Apc) Tcdb:2.A.3.8.1
   L-Isoleucine [cytosol] + L-Valine [extracellular space] <-> L-Isoleucine [extracellular space] + L-Valine [cytosol]
   Genes: SLC7A5
   Evidence: PMID 14770309, 14770310

334. Amino Acid-Polyamine-Organocation (Apc) Tcdb:2.A.3.8.1
   L-Threonine [extracellular space] + L-Isoleucine [cytosol] <-> L-Threonine [cytosol] + L-Isoleucine [extracellular space]
   Genes: SLC7A5
   Evidence: PMID 14770309, 14770310

335. Amino Acid-Polyamine-Organocation (Apc) Tcdb:2.A.3.8.1
   L-Serine [extracellular space] + L-Threonine [cytosol] <-> L-Serine [cytosol] + L-Threonine [extracellular space]
   Genes: SLC7A5
   Evidence: PMID 14770309, 14770310

336. Amino Acid-Polyamine-Organocation (Apc) Tcdb:2.A.3.8.1
   L-Serine [extracellular space] + L-Tyrosine [cytosol] <-> L-Serine [cytosol] + L-Tyrosine [extracellular space]
   Genes: SLC7A5
   Evidence: PMID 14770309, 14770310

337. Amino Acid-Polyamine-Organocation (Apc) Tcdb:2.A.3.8.15
   L-Serine [cytosol] + L-Citrulline [extracellular space] -> L-Serine [extracellular space] + L-Citrulline [cytosol]
   Genes: SLC7A9
   Evidence: PMID 14770309, 14770310

338. L-Serine via Sodium Symport
   Sodium [extracellular space] + L-Serine [extracellular space] -> Sodium [cytosol] + L-Serine [cytosol]
   Genes: SLC38A1 or SLC6A14 or SLC38A2 or SLC38A4 or (SLC6A19 and CLTRN) or (SLC6A19 and ACE2)
   Evidence: PMID 10747860, 10891391, 10930503, 11325958, 11342143, 11414754

339. Major Facilitator (Mfs) Tcdb:2.A.1.44.1
   L-Serine [extracellular space] <-> L-Serine [cytosol]
   Genes: SLC43A1
   Evidence: PMID 10049700, 10574970, 11389679, 11557028, 11564694, 12824232, 12930836, 14574404, 16288981, 911815

340. Major Facilitator (Mfs) Tcdb:2.A.18.8.1
   Proton [extracellular space] + L-Serine [extracellular space] -> Proton [cytosol] + L-Serine [cytosol]
   Genes: SLC36A1
   Evidence: PMID 12748860

341. L-Tyrosine Transport
   L-Tyrosine [extracellular space] <-> L-Tyrosine [cytosol]
   Genes: SLC16A10
   Evidence: PMID 11827462

342. Amino Acid-Polyamine-Organocation (Apc) Tcdb:2.A.3.8.1
   L-Tyrosine [cytosol] + L-Tryptophan [extracellular space] <-> L-Tryptophan [cytosol] + L-Tyrosine [extracellular space]
   Genes: SLC7A5
   Evidence: PMID 14770309, 14770310

343. Amino Acid-Polyamine-Organocation (Apc) Tcdb:2.A.3.8.1
   L-Tryptophan [extracellular space] + L-Valine [cytosol] <-> L-Tryptophan [cytosol] + L-Valine [extracellular space]
   Genes: SLC7A5
   Evidence: PMID 14770309, 14770310

344. Amino Acid-Polyamine-Organocation (Apc) Tcdb:2.A.3.8.1
   L-Threonine [cytosol] + L-Tryptophan [extracellular space] <-> L-Threonine [extracellular space] + L-Tryptophan [cytosol]
   Genes: SLC7A5
   Evidence: PMID 14770309, 14770310

345. L-Threonine via Sodium Symport
   Sodium [extracellular space] + L-Threonine [extracellular space] -> Sodium [cytosol] + L-Threonine [cytosol]
   Genes: SLC6A14 or SLC38A1 or SLC38A2 or (SLC6A19 and CLTRN) or (SLC6A19 and ACE2)
   Evidence: PMID 10747860, 10891391, 10930503, 11325958

346. Amino Acid-Polyamine-Organocation (Apc) Tcdb:2.A.3.8.1
   L-Threonine [cytosol] + L-Tyrosine [extracellular space] <-> L-Threonine [extracellular space] + L-Tyrosine [cytosol]
   Genes: SLC7A5
   Evidence: PMID 14770309, 14770310

347. Amino Acid-Polyamine-Organocation (Apc) Tcdb:2.A.3.8.1
   L-Threonine [cytosol] + L-Proline [extracellular space] <-> L-Threonine [extracellular space] + L-Proline [cytosol]
   Genes: SLC7A5
   Evidence: PMID 14770309, 14770310

348. Amino Acid-Polyamine-Organocation (Apc) Tcdb:2.A.3.8.1
   L-Proline [cytosol] + L-Tyrosine [extracellular space] <-> L-Tyrosine [cytosol] + L-Proline [extracellular space]
   Genes: SLC7A5
   Evidence: PMID 14770309, 14770310

349. Amino Acid-Polyamine-Organocation (Apc) Tcdb:2.A.3.8.1
   L-Proline [extracellular space] + L-Valine [cytosol] <-> L-Proline [cytosol] + L-Valine [extracellular space]
   Genes: SLC7A5
   Evidence: PMID 14770309, 14770310

350. Amino Acid-Polyamine-Organocation (Apc) Tcdb:2.A.3.8.15
   L-Arginine [extracellular space] + L-Proline [cytosol] -> L-Arginine [cytosol] + L-Proline [extracellular space]
   Genes: SLC7A9
   Evidence: PMID 14770309, 14770310

351. Transport of Proline via Pat4
   L-Proline [extracellular space] <-> L-Proline [cytosol]
   Genes: SLC36A4

352. Amino Acid-Polyamine-Organocation (Apc) Tcdb:2.A.3.8.15
   L-Histidine [extracellular space] + L-Proline [cytosol] -> L-Histidine [cytosol] + L-Proline [extracellular space]
   Genes: SLC7A9
   Evidence: PMID 14770309, 14770310

353. Y+Lat2 Utilized Transport
   Sodium [extracellular space] + L-Glutamine [extracellular space] + L-Histidine [cytosol] -> Sodium [cytosol] + L-Glutamine [cytosol] + L-Histidine [extracellular space]
   Genes: SLC7A6
   Evidence: PMID 14770309, 14770310

354. Amino Acid-Polyamine-Organocation (Apc) Tcdb:2.A.3.8.15
   L-Histidine [extracellular space] + L-Tyrosine [cytosol] -> L-Histidine [cytosol] + L-Tyrosine [extracellular space]
   Genes: SLC7A9
   Evidence: PMID 14770309, 14770310

355. Y+Lat2 Utilized Transport
   Sodium [extracellular space] + L-Threonine [extracellular space] + L-Histidine [cytosol] -> Sodium [cytosol] + L-Threonine [cytosol] + L-Histidine [extracellular space]
   Genes: SLC7A6
   Evidence: PMID 14770309, 14770310

356. Amino Acid-Polyamine-Organocation (Apc) Tcdb:2.A.3.8.15
   L-Histidine [extracellular space] + L-Leucine [cytosol] -> L-Histidine [cytosol] + L-Leucine [extracellular space]
   Genes: SLC7A9
   Evidence: PMID 14770309, 14770310

357. Transport of L-Kynurenine
   L-Leucine [cytosol] + L-Kynurenine [extracellular space] <-> L-Kynurenine [cytosol] + L-Leucine [extracellular space]
   Genes: SLC43A1

358. Transport of L-Kynurenine
   L-Kynurenine [extracellular space] <-> L-Kynurenine [cytosol]
   Genes: SLC43A1 or SLC43A2

359. Transport of L-Kynurenine
   L-Phenylalanine [cytosol] + L-Kynurenine [extracellular space] <-> L-Kynurenine [cytosol] + L-Phenylalanine [extracellular space]
   Genes: SLC7A8

360. Amino Acid-Polyamine-Organocation (Apc) Tcdb:2.A.3.8.15
   L-Histidine [extracellular space] + L-Homoserine [cytosol] -> L-Homoserine [extracellular space] + L-Histidine [cytosol]
   Genes: SLC7A9
   Evidence: PMID 14770309, 14770310

361. Amino Acid-Polyamine-Organocation (Apc) Tcdb:2.A.3.8.15
   L-Histidine [extracellular space] + L-Isoleucine [cytosol] -> L-Histidine [cytosol] + L-Isoleucine [extracellular space]
   Genes: SLC7A9
   Evidence: PMID 14770309, 14770310

362. Amino Acid-Polyamine-Organocation (Apc) Tcdb:2.A.3.8.1
   L-Threonine [cytosol] + L-Valine [extracellular space] <-> L-Threonine [extracellular space] + L-Valine [cytosol]
   Genes: SLC7A5
   Evidence: PMID 14770309, 14770310

363. Major Facilitator (Mfs) Tcdb:2.A.1.44.1
   L-Threonine [extracellular space] <-> L-Threonine [cytosol]
   Genes: SLC43A1
   Evidence: PMID 10049700, 10574970, 11389679, 11557028, 11564694, 12824232, 12930836, 14574404, 16288981, 911815

364. Amino Acid-Polyamine-Organocation (Apc) Tcdb:2.A.3.8.15
   L-Threonine [cytosol] + L-Lysine [extracellular space] -> L-Threonine [extracellular space] + L-Lysine [cytosol]
   Genes: SLC7A9
   Evidence: PMID 14770309, 14770310

365. Amino Acid-Polyamine-Organocation (Apc) Tcdb:2.A.3.8.15
   L-Threonine [cytosol] + Ornithine [extracellular space] -> Ornithine [cytosol] + L-Threonine [extracellular space]
   Genes: SLC7A9
   Evidence: PMID 14770309, 14770310

366. Amino Acid-Polyamine-Organocation (Apc) Tcdb:2.A.3.8.1
   L-Tyrosine [extracellular space] + L-Valine [cytosol] <-> L-Tyrosine [cytosol] + L-Valine [extracellular space]
   Genes: SLC7A5
   Evidence: PMID 14770309, 14770310

367. Amino Acid-Polyamine-Organocation (Apc) Tcdb:2.A.3.8.15
   L-Arginine [extracellular space] + L-Tyrosine [cytosol] -> L-Arginine [cytosol] + L-Tyrosine [extracellular space]
   Genes: SLC7A9
   Evidence: PMID 14770309, 14770310

368. Amino Acid-Polyamine-Organocation (Apc) Tcdb:2.A.3.8.15
   L-Tyrosine [cytosol] + L-Citrulline [extracellular space] -> L-Citrulline [cytosol] + L-Tyrosine [extracellular space]
   Genes: SLC7A9
   Evidence: PMID 14770309, 14770310

369. Amino Acid-Polyamine-Organocation (Apc) Tcdb:2.A.3.8.15
   L-Arginine [extracellular space] + L-Valine [cytosol] -> L-Arginine [cytosol] + L-Valine [extracellular space]
   Genes: SLC7A9
   Evidence: PMID 14770309, 14770310

370. L-Proline Reversible Transport via Proton Symport
   Proton [extracellular space] + L-Proline [extracellular space] <-> Proton [cytosol] + L-Proline [cytosol]
   Genes: SLC36A2 or SLC36A1
   Evidence: PMID 11390972, 11959859

371. Amino Acid-Polyamine-Organocation (Apc) Tcdb:2.A.3.8.15
   L-Proline [cytosol] + L-Citrulline [extracellular space] -> L-Citrulline [cytosol] + L-Proline [extracellular space]
   Genes: SLC7A9
   Evidence: PMID 14770309, 14770310

372. Aspartate Intake by System Asct-1 Transporter
   Sodium [extracellular space] + L-Aspartate [extracellular space] + L-Proline [cytosol] -> Sodium [cytosol] + L-Aspartate [cytosol] + L-Proline [extracellular space]
   Genes: SLC1A4
   Evidence: PMID 14502423, 11824937
   Note: ASCT-1 transport system operates at the basolateral surface, acts as an amino acid exchanger. Preferred substrates are small neutral amino acids, however shown to have transport proline and hydroxy-proline. At acidic ph also transports aspartate and glutamate. the ASCT-1 operates in a similar mechanism as ASCT-2.

373. Glutamate Intake by System Asct-1 Transporter
   Sodium [extracellular space] + L-Glutamate [extracellular space] + L-Proline [cytosol] -> Sodium [cytosol] + L-Glutamate [cytosol] + L-Proline [extracellular space]
   Genes: SLC1A4
   Evidence: PMID 14502423, 11824937
   Note: ASCT-1 transport system operates at the basolateral surface, acts as an amino acid exchanger. Preferred substrates are small neutral amino acids, however shown to have transport proline and hydroxy-proline. At acidic ph also transports aspartate and glutamate. the ASCT-1 operates in a similar mechanism as ASCT-2.

374. L-Glutamate Secretion via Secretory Vesicle (ATP Driven), EC 3.6.3.21
   Water [cytosol] + Adenosine Triphosphate [cytosol] + L-Glutamate [cytosol] -> Proton [cytosol] + Adenosine Diphosphate [cytosol] + Orthophosphate [cytosol] + L-Glutamate [extracellular space]
   Genes: SLC17A6 or SLC17A8 or SLC17A7
   Evidence: PMID 11432869, 12811560, 15383652
   Note: SAB This reaction represents the ATP driven secretion of glu from the cell.  It leaves out the vesicle because a compartment is not available for that. ATP demand is not known stoichiometrically.

375. Amino Acid-Polyamine-Organocation (Apc) Tcdb:2.A.3.8.15
   L-Tryptophan [cytosol] + L-Citrulline [extracellular space] -> L-Citrulline [cytosol] + L-Tryptophan [extracellular space]
   Genes: SLC7A9
   Evidence: PMID 14770309, 14770310

376. L-Tryptophan Transport
   L-Tryptophan [extracellular space] <-> L-Tryptophan [cytosol]
   Genes: SLC36A4 or SLC16A10
   Evidence: PMID 11827462

377. Y+Lat2 Utilized Transport
   Sodium [extracellular space] + Glycine [extracellular space] + L-Leucine [cytosol] -> Sodium [cytosol] + Glycine [cytosol] + L-Leucine [extracellular space]
   Genes: SLC7A6
   Evidence: PMID 14770309, 14770310

378. Amino Acid-Polyamine-Organocation (Apc) Tcdb:2.A.3.8.15
   L-Lysine [extracellular space] + L-Leucine [cytosol] -> L-Lysine [cytosol] + L-Leucine [extracellular space]
   Genes: SLC7A9
   Evidence: PMID 14770309, 14770310

379. Amino Acid-Polyamine-Organocation (Apc) Tcdb:2.A.3.8.15
   L-Arginine [extracellular space] + L-Leucine [cytosol] -> L-Arginine [cytosol] + L-Leucine [extracellular space]
   Genes: SLC7A9
   Evidence: PMID 14770309, 14770310

380. Hydrolysis of Leucylleucine, EC 3.4.13
   Water + Leucylleucine <-> 2 L-Leucine  (cytosol)
   Genes: LAP3
   Evidence: PMID 1908238, 1931152
   Note: both pig(E.C. 3.4.11.5) and human (3.4.11.1) amino peptidase have similar amino acid sequence and catalytic properties (PMID: 1908238)

381. Amino Acid-Polyamine-Organocation (Apc) Tcdb:2.A.3.8.15
   L-Lysine [extracellular space] + L-Methionine [cytosol] -> L-Lysine [cytosol] + L-Methionine [extracellular space]
   Genes: SLC7A9
   Evidence: PMID 14770309, 14770310

382. Amino Acid-Polyamine-Organocation (Apc) Tcdb:2.A.3.8.15
   L-Methionine [cytosol] + Ornithine [extracellular space] -> Ornithine [cytosol] + L-Methionine [extracellular space]
   Genes: SLC7A9
   Evidence: PMID 14770309, 14770310

383. Amino Acid-Polyamine-Organocation (Apc) Tcdb:2.A.3.8.15
   L-Arginine [extracellular space] + L-Phenylalanine [cytosol] -> L-Arginine [cytosol] + L-Phenylalanine [extracellular space]
   Genes: SLC7A9
   Evidence: PMID 14770309, 14770310

384. Amino Acid-Polyamine-Organocation (Apc) Tcdb:2.A.3.8.15
   L-Arginine [extracellular space] + L-Isoleucine [cytosol] -> L-Arginine [cytosol] + L-Isoleucine [extracellular space]
   Genes: SLC7A9
   Evidence: PMID 14770309, 14770310

385. Transport of L-Glutamine  via Sodium Symport, Reversible
   Sodium [extracellular space] + L-Glutamine [extracellular space] -> Sodium [cytosol] + L-Glutamine [cytosol]
   Genes: SLC38A1 or SLC6A14 or SLC38A2 or SLC38A4 or (SLC6A19 and CLTRN) or (SLC6A19 and ACE2)
   Evidence: PMID 10747860, 10891391, 10930503, 11325958, 11342143, 11414754

386. HMR 9604
   3 Sodium [extracellular space] + 4-Aminobutanoate [extracellular space] + 2 Chloride [extracellular space] -> 3 Sodium [cytosol] + 4-Aminobutanoate [cytosol] + 2 Chloride [cytosol]
   Genes: SLC6A12

387. HMR 9613
   2 Sodium [extracellular space] + 4-Aminobutanoate [extracellular space] + Chloride [extracellular space] -> 2 Sodium [cytosol] + 4-Aminobutanoate [cytosol] + Chloride [cytosol]
   Genes: SLC6A13 or SLC6A11 or SLC6A1

388. D-Aspartate Transport via Na, H Symport And K Antiport
   Proton [extracellular space] + 3 Sodium [extracellular space] + D-Aspartate [extracellular space] + Potassium [cytosol] -> Proton [cytosol] + 3 Sodium [cytosol] + D-Aspartate [cytosol] + Potassium [extracellular space]
   Genes: SLC1A6 or SLC1A1 or SLC1A3 or SLC1A2 or SLC1A7
   Evidence: PMID 14530974
   Note: SAB  see Kanai and Hediger 2003

389. D-Aspartate Transport, Extracellular
   D-Aspartate [cytosol] <-> D-Aspartate [extracellular space]
   Note: D-aspartate may exit by diffusion or require specific transporters.

390. Na+/K+ Exchanging ATPase, EC 3.6.3.9
   Water [cytosol] + Adenosine Triphosphate [cytosol] + Sodium [cytosol] + Potassium [extracellular space] -> Proton [cytosol] + Adenosine Diphosphate [cytosol] + Orthophosphate [cytosol] + Sodium [extracellular space] + Potassium [cytosol]
   Genes: (ATP1B1 and ATP1A3) or (ATP1A2 and ATP1B4) or (ATP1B3 and ATP1A1) or (ATP1B1 and ATP1A4) or (ATP1B2 and ATP1A3) or (ATP1B2 and ATP1A1) or (ATP1B2 and ATP1A2) or (ATP1B1 and ATP1A1) or (ATP1B4 and ATP1A1) or (ATP1A4 and ATP1B4) or (ATP1B1 and ATP1A2)
   Evidence: PMID 10456317, 8833915, 9159180
   Note: AMF TDV (8/25/2005, stoichiometry changed)

Subsystem: Transport, extracellular